SRR9206214.asm1 (Gibbons-Lab/2021_microbiome_course_data): Energy Metabolism
Organism: an organism or community that the file does not name
4 reactions and 3 genes.
The model file names no subsystems; reactions are grouped by the subsystem or pathway that their identifiers have in BiGG, VMH, KEGG or MetaCyc, so a group may be only a fragment of its pathway.

reaction | equation | compartment | EC | gene rule | PMID
CYOO2pp: Cytochrome-c oxidase (2 protons translocated) periplasm | 2 Ferrocytochrome C [cytosol] + 4 H+ [cytosol] + 0.5 O2 [cytosol] => 2 Ferricytochrome c [cytosol] + H2O [cytosol] + 2 H+ [periplasm] | several | 1.9.3.1 | - | -
CYTBCYTC: Cytochrome b Cytochrome c electron transfer | Ferricytochrome c + Ferrocytochrome c C42H53FeN8O6S2 <=> Ferricytochrome b + Ferrocytochrome C | cytosol | - | k141_79_50 | -
CYTBMQOR2pp: Cytochrome b Menaquinone oxidoreductase | 2 Ferricytochrome b [cytosol] + Menaquinol 8 [cytosol] => 2 Ferrocytochrome c C42H53FeN8O6S2 [cytosol] + 2 H+ [periplasm] + Menaquinone 8 [cytosol] | several | - | - | -
FADMQOR: Menaquinone:FAD oxidoreductase | Flavin adenine dinucleotide reduced + Menaquinone 8 => Flavin adenine dinucleotide oxidized + Menaquinol 8 | cytosol | - | k141_9_8 or (k141_9_7 and k141_9_8) | -